Gut microbiome atlas model msp_0412: Chloroalkane and chloroalkene degradation
Organism: [Bacteroides] sp. CAG:144 (metagenomic species pangenome msp_0412)
3 reactions.
The model file names no subsystems; reactions are grouped by the subsystem or pathway that their identifiers have in BiGG, VMH, KEGG or MetaCyc, so a group may be only a fragment of its pathway.

reaction | equation | compartment | EC | gene rule | PMID
rxn03552 | H2O + 3-Chloroallyl aldehyde -> 3 H+ + trans-3-Chloroacrylic acid | cytosol | 1.2.1.3 | - | -
rxn03598: Chloroacetaldehyde:NAD+ oxidoreductase | H2O + NAD + 2-Chloroethanal -> NADH + 2 H+ + Chloroacetic acid | cytosol | 1.2.1.3 | - | -
rxn06890 | H2O + cis-3-Chloroallyl aldehyde -> 3 H+ + cis-3-Chloroacrylic acid | cytosol | 1.2.1.3 | - | -